Pathway: Viral life cycle - HIV-1 - Burkholderia humptydooensis MSMB43
KEGG pathway bud03250
Organism: Burkholderia humptydooensis MSMB43 (Prokaryotes > Bacteria > Betaproteobacteria > Burkholderia)
Genes are placed on KEGG's reference pathway by orthology. The organism may not use every step.
Class: Genetic Information Processing > Information processing in viruses

Genes
  AQ610_07065: peptidylprolyl isomerase [K03767; EC 5.2.1.8]
